Methionine and cysteine metabolism in Acinetobacter sp WC 323
Subsystem of AGORA2 Acinetobacter sp WC 323, a genome-scale metabolic model of Acinetobacter sp WC 323, version 2.01. It holds 19 reactions and 23 genes.

1. Methyltransferase, EC 2.1.1.-
   5 Methyltetrahydropteroyltri L glutamate + S-Adenosyl-L-homocysteine + proton <=> S-Adenosyl-L-methionine + Tetrahydropteroyltri L glutamate  (cytosol)
   Genes: ACINWC323_RS14020
   MetaNetX MNXR29256

2. Adenosylhomocysteinase, EC 3.3.1.1
   S-Adenosyl-L-homocysteine + Water <=> Adenosine + L-homocysteine  (cytosol)
   Genes: ACINWC323_RS04325
   MetaNetX MNXR578

3. O-Acetyl-L-homoserine acetate-lyase, EC 2.5.1.49
   O-Acetyl-L-homoserine + Reduced thioredoxin + thiosulfate(2-) <=> Acetate + proton + L-homocysteine + Sulfite + Oxidized thioredoxin  (cytosol)
   Genes: ACINWC323_RS01330 or ACINWC323_RS17760
   MetaNetX MNXR93985

4. cysteine synthase (Thiosulfate), EC 2.5.1.47
   O-Acetyl-L-serine + Reduced thioredoxin + thiosulfate(2-) <=> Acetate + L-cysteine + proton + Sulfite + Oxidized thioredoxin  (cytosol)
   Genes: ACINWC323_RS16090
   MetaNetX MNXR82091

5. Cysteine Desulfhydrase, EC 4.4.1.1
   L-cysteine + Water => Hydrogen sulfide + Ammonium + Pyruvate  (cytosol)
   Genes: ACINWC323_RS06200
   MetaNetX MNXR82085

6. O-acetylhomoserine (thiol)-lyase, EC 2.5.1.49
   O-Acetyl-L-homoserine + Hydrogen sulfide => Acetate + proton + L-homocysteine  (cytosol)
   Genes: 903918.3.163.peg or 903918.3.3541.peg
   MetaNetX MNXR30666

7. Cystathionine Beta-Synthase, EC 4.2.1.22
   L-homocysteine + L-serine => L-cystathionine + Water  (cytosol)
   Genes: 903918.3.509_5.peg or 903918.3.897_7.peg
   Rhea 10115; KEGG R01290; MetaNetX MNXR97019

8. cystathionine b-lyase, EC 4.4.1.8
   L-cystathionine + Water => L-homocysteine + Ammonium + Pyruvate  (cytosol)
   Genes: 903918.3.2540_18.peg
   MetaNetX MNXR93712

9. Methionine Synthase, EC 2.1.1.13
   5-Methyltetrahydrofolate + L-homocysteine => proton + L-methionine + 5,6,7,8-Tetrahydrofolate  (cytosol)
   Genes: 903918.3.3028.peg
   Rhea 11175; KEGG R00946; MetaNetX MNXR101481

10. Methionine Adenosyltransferase, EC 2.5.1.6
   ATP + Water + L-methionine => S-Adenosyl-L-methionine + hydrogenphosphate + Diphosphate  (cytosol)
   Genes: ACINWC323_RS09955
   Rhea 21083; KEGG R00177; MetaNetX MNXR101407

11. L-methionine-S-oxide reductase, reversible, EC 1.8.4.13, 1.8.4.14
   L-Methionine Sulfoxide + Reduced thioredoxin <=> Water + L-methionine + Oxidized thioredoxin  (cytosol)
   Genes: ACINWC323_RS05615
   MetaNetX MNXR83306

12. 5 methyltetrahydropteroyltriglutamate homocysteine S methyltransferase, EC 2.1.1.14
   5 Methyltetrahydropteroyltri L glutamate + L-homocysteine => L-methionine + Tetrahydropteroyltri L glutamate  (cytosol)
   Genes: 903918.3.926_18.peg
   MetaNetX MNXR7613

13. cysteine synthase, EC 2.5.1.47
   O-Acetyl-L-serine + Hydrogen sulfide => Acetate + L-cysteine + proton  (cytosol)
   Genes: 903918.3.509_5.peg or 903918.3.897_7.peg
   MetaNetX MNXR30965

14. O-succinylhomoserine lyase (H2S), irreversible, EC 4.2.99.9
   Hydrogen sulfide + O-Succinyl-L-homoserine => proton + L-homocysteine + Succinate  (cytosol)
   Genes: ACINWC323_RS01330 or ACINWC323_RS17760
   MetaNetX MNXR32404

15. S-adenosylhomocysteine nucleosidase reversible, EC 3.2.2.9
   S-Adenosyl-L-homocysteine + Water <=> Adenine + S-Ribosyl-L-homocysteine  (cytosol)
   Genes: (ACINWC323_RS09175 or ACINWC323_RS00230) and (ACINWC323_RS00230 or ACINWC323_RS09175)
   MetaNetX MNXR579

16. homoserine O-trans-acetylase, EC 2.3.1.31
   Acetyl-CoA + L-homoserine <=> O-Acetyl-L-homoserine + Coenzyme A  (cytosol)
   Genes: 903918.3.1206.peg
   MetaNetX MNXR3046

17. RE3009C
   Phosphoadenosine phosphosulfate + Reduced thioredoxin => 2 proton + adenosine 3,5-bismonophosphate(4-) + Sulfite + Oxidized thioredoxin  (cytosol)
   Genes: ACINWC323_RS02870 and unknown gene
   MetaNetX MNXR83571

18. Serine acetyltransferase (EC 2.3.1.30)
   Acetyl-CoA + L-serine => O-Acetyl-L-serine + Coenzyme A  (cytosol)
   Genes: 903918.3.1172_3.peg or 903918.3.3047_1.peg or 903918.3.3308_1.peg
   MetaNetX MNXR4808

19. 2-keto-4-methylthiobutyrate transamination, EC 2.6.1.5, 2.6.1.57
   2-keto-4-methylthiobutyrate + L-glutamate => 2-Oxoglutarate + L-methionine  (cytosol)
   Genes: ACINWC323_RS13935
   KEGG R07396; MetaNetX MNXR95923

Genes: ACINWC323_RS14020, ACINWC323_RS04325, ACINWC323_RS09175, ACINWC323_RS00230, 903918.3.163.peg, 903918.3.3541.peg, ACINWC323_RS01330, ACINWC323_RS17760, ACINWC323_RS06200, 903918.3.509_5.peg, 903918.3.897_7.peg, ACINWC323_RS16090, 903918.3.2540_18.peg, 903918.3.1206.peg, ACINWC323_RS09955, 903918.3.3028.peg, ACINWC323_RS05615, 903918.3.926_18.peg, ACINWC323_RS02870, 903918.3.1172_3.peg, 903918.3.3047_1.peg, 903918.3.3308_1.peg, ACINWC323_RS13935